Alanine, aspartate and glutamate metabolism in Prochlorococcus marinus (strain MIT 9211)
Subsystem of Path2Models BMID000000140380, a genome-scale metabolic model of Prochlorococcus marinus (strain MIT 9211). It holds 24 reactions and 15 genes.
The model assigns no subsystems; reactions are grouped by the KEGG pathway of their KEGG reaction, so a group may be only a fragment of its pathway. Arrows are two-way because the pipeline did not curate directions.

1. 5-phosphoribosylamine:diphosphate phospho-alpha-D-ribosyltransferase (glutamate-amidating) (MNXR55597_i), EC 2.4.2.14
   H2O + L-glutamine zwitterion + 5-phosphoribosyl diphosphate ⇌ diphosphate(3-) + 5-phosphonato-D-ribosylaminium(1-) + L-glutamate  (intracellular)
   Genes: P9211_00031

2. hydrogen-carbonate:L-glutamine amido-ligase (ADP-forming, carbamate-phosphorylating) (MNXR33037_i), EC 6.3.5.5
   H2O + 2 ATP + L-glutamine zwitterion + bicarbonate ⇌ 2 H(+) + carbamoyl phosphate(2-) + 2 ADP + L-glutamate + phosphate  (intracellular)
   Genes: P9211_06931 or P9211_09421

3. carbamoyl-phosphate:L-aspartate carbamoyltransferase (MNXR856_i), EC 2.1.3.2
   H(+) + N-carbamoyl-L-aspartate(2-) + phosphate ⇌ carbamoyl phosphate(2-) + L-aspartate(1-)  (intracellular)
   Genes: P9211_02551

4. IMP:L-aspartate ligase (GDP-forming) (MNXR54990_i), EC 6.3.4.4
   H(+) + IMP(2-) + L-aspartate(1-) + GTP ⇌ 2 H(+) + GDP(2-) + N(6)-(1,2-dicarboxylatoethyl)-AMP(4-) + phosphate  (intracellular)
   Genes: P9211_05071

5. N6-(1,2-dicarboxyethyl)AMP AMP-lyase (fumarate-forming) (MNXR514_i), EC 4.3.2.2
   AMP + fumarate(2-) ⇌ N(6)-(1,2-dicarboxylatoethyl)-AMP(4-)  (intracellular)
   Genes: P9211_15851

6. N-Acetyl-L-aspartate amidohydrolase (MNXR3690_i), EC 3.5.1.15
   H2O + N-acetyl-L-aspartate(2-) ⇌ acetate + L-aspartate(1-)  (intracellular)
   Genes: P9211_02441

7. L-Asparagine amidohydrolase (MNXR842_i), EC 3.5.1.1, 3.5.1.38, 3.5.5.4
   NH4(+) + L-aspartate(1-) ⇌ L-asparagine zwitterion + H2O  (intracellular)
   Genes: P9211_09461

8. L-aspartate:ammonia ligase (AMP-forming) (MNXR844_i), EC 6.3.1.1, 6.3.5.4
   H(+) + diphosphate(3-) + AMP + L-asparagine zwitterion ⇌ NH4(+) + ATP + L-aspartate(1-)  (intracellular)
   Genes: P9211_09461

9. L-Aspartic acid:oxygen oxidoreductase (deaminating) (MNXR863_i), EC 1.4.3.15, 1.4.3.16, 1.4.3.2
   H2O + dioxygen + L-aspartate(1-) ⇌ NH4(+) + hydrogen peroxide + oxaloacetate  (intracellular)
   Genes: P9211_01131

10. L-Glutamate:ammonia ligase (ADP-forming) (MNXR32767_i), EC 6.3.1.2
   H(+) + L-glutamine zwitterion + ADP + phosphate ⇌ NH4(+) + ATP + L-glutamate  (intracellular)
   Genes: P9211_10271

11. L-Aspartate:2-oxoglutarate aminotransferase (MNXR32641_i), EC 2.6.1.1
   oxaloacetate + L-glutamate ⇌ 2-oxoglutarate + L-aspartate(1-)  (intracellular)
   Genes: P9211_07871

12. L-glutamate:NAD+ oxidoreductase (transaminating) (MNXR31608_i), EC 1.4.1.14
   H(+) + NADH(2-) + 2-oxoglutarate + L-glutamine zwitterion ⇌ NAD(+) + 2 L-glutamate  (intracellular)
   Genes: P9211_07871

13. L-glutamine:D-fructose-6-phosphate isomerase (deaminating) (MNXR37162_i), EC 2.6.1.16
   L-glutamine zwitterion + beta-D-fructofuranose 6-phosphate(2-) ⇌ 2-ammonio-2-deoxy-D-glucopyranose 6-phosphate(1-) + L-glutamate  (intracellular)
   Genes: P9211_17311

14. L-Glutamine amidohydrolase (MNXR32746_i), EC 1.4.1.13, 1.4.7.1, 3.5.1.2, 3.5.1.38, 4.3.3.6, 6.3.5.4, 6.3.5.5
   H2O + L-glutamine zwitterion ⇌ NH4(+) + L-glutamate  (intracellular)
   Genes: P9211_10271

15. L-aspartate:L-glutamine amido-ligase (AMP-forming) (MNXR33036_i), EC 6.3.5.4
   H2O + ATP + L-glutamine zwitterion + L-aspartate(1-) ⇌ H(+) + diphosphate(3-) + AMP + L-asparagine zwitterion + L-glutamate  (intracellular)
   Genes: P9211_09461

16. L-Glutamate:NADP+ oxidoreductase (transaminating) (MNXR31609_i), EC 1.4.1.13
   H(+) + 2-oxoglutarate + L-glutamine zwitterion + NADPH ⇌ NADP(+) + 2 L-glutamate  (intracellular)
   Genes: P9211_07871

17. L-glutamate:NAD+ oxidoreductase (deaminating) (MNXR32818_i), EC 1.4.1.2, 1.4.1.3, 1.4.1.4
   H2O + NAD(+) + L-glutamate ⇌ H(+) + NADH(2-) + NH4(+) + 2-oxoglutarate  (intracellular)
   Genes: P9211_07871

18. L-Glutamate:NADP+ oxidoreductase (deaminating) (MNXR33333_i), EC 1.4.1.13, 1.4.1.2, 1.4.1.3, 1.4.1.4
   H2O + NADP(+) + L-glutamate ⇌ H(+) + NH4(+) + 2-oxoglutarate + NADPH  (intracellular)
   Genes: P9211_07871

19. L-Alanine:2-oxoglutarate aminotransferase (MNXR32635_i), EC 2.6.1.2
   pyruvate + L-glutamate ⇌ 2-oxoglutarate + L-alanine zwitterion  (intracellular)
   Genes: P9211_10251 or P9211_07871

20. L-Alanine:glyoxylate aminotransferase (MNXR574_i), EC 2.6.1.44
   pyruvate + glycine ⇌ L-alanine zwitterion + glyoxylate  (intracellular)
   Genes: P9211_10251

21. L-Alanine:NAD+ oxidoreductase (deaminating) (MNXR621_i), EC 1.4.1.1
   H2O + L-alanine zwitterion + NAD(+) ⇌ H(+) + NADH(2-) + NH4(+) + pyruvate  (intracellular)
   Genes: P9211_10251

22. L-alanine:oxaloacetate aminotransferase (MNXR14595_i), EC 2.6.1.12
   pyruvate + L-aspartate(1-) ⇌ L-alanine zwitterion + oxaloacetate  (intracellular)
   Genes: P9211_10251

23. L-Citrulline:L-aspartate ligase (AMP-forming) (MNXR783_i), EC 6.3.4.5
   H(+) + diphosphate(3-) + AMP + (N(omega)-L-arginino)succinate(1-) ⇌ L-citrulline zwitterion + ATP + L-aspartate(1-)  (intracellular)
   Genes: P9211_18441

24. 2-(Nomega-L-arginino)succinate arginine-lyase (fumarate-forming) (MNXR782_i), EC 4.3.2.1
   L-argininium(1+) + fumarate(2-) ⇌ (N(omega)-L-arginino)succinate(1-)  (intracellular)
   Genes: P9211_00121